# Metabolic pathways - Haemophilus seminalis (part 2 of 5)
KEGG pathway hsem01100
Organism: Haemophilus seminalis (Prokaryotes > Bacteria > other Gammaproteobacteria > Haemophilus)
Derived from the reference map by orthology, which does not show that the pathway is active here.

## Pimeloyl-ACP biosynthesis, BioC-BioH pathway, malonyl-ACP => pimeloyl-ACP (module M00572, complete in this genome)
2. Malonyl-[acp] methyl ester <=> 3-Ketoglutaryl-[acp] methyl ester. Malonyl-[acp] methyl ester + Malonyl-[acyl-carrier protein] <=> 3-Ketoglutaryl-[acp] methyl ester + CO2 + Acyl-carrier protein (R10115, EC 2.3.1.41). Catalysed by 3-oxoacyl-[acyl-carrier-protein] synthase I: fabB.
3. 3-Ketoglutaryl-[acp] methyl ester <=> 3-Hydroxyglutaryl-[acp] methyl ester. 3-Ketoglutaryl-[acp] methyl ester + NADPH + H+ <=> 3-Hydroxyglutaryl-[acp] methyl ester + NADP+ (R10116, EC 1.1.1.100). Catalysed by 3-oxoacyl-[acyl-carrier protein] reductase: fabG.
4. 3-Hydroxyglutaryl-[acp] methyl ester <=> Enoylglutaryl-[acp] methyl ester. 3-Hydroxyglutaryl-[acp] methyl ester <=> Enoylglutaryl-[acp] methyl ester + H2O (R10117, EC 4.2.1.59). Catalysed by 3-hydroxyacyl-[acyl-carrier-protein] dehydratase: fabZ.
5. Enoylglutaryl-[acp] methyl ester <=> Glutaryl-[acp] methyl ester. Enoylglutaryl-[acp] methyl ester + NADPH + H+ <=> Glutaryl-[acp] methyl ester + NADP+ (R10118, EC 1.3.1.10). Catalysed by enoyl-[acyl-carrier protein] reductase I: L3077_05410.
6. Glutaryl-[acp] methyl ester <=> 3-Ketopimeloyl-[acp] methyl ester. Glutaryl-[acp] methyl ester + Malonyl-[acyl-carrier protein] <=> 3-Ketopimeloyl-[acp] methyl ester + CO2 + Acyl-carrier protein (R10119, EC 2.3.1.41). Catalysed by 3-oxoacyl-[acyl-carrier-protein] synthase I: fabB.
7. 3-Ketopimeloyl-[acp] methyl ester <=> 3-Hydroxypimeloyl-[acp] methyl ester. 3-Ketopimeloyl-[acp] methyl ester + NADPH + H+ <=> 3-Hydroxypimeloyl-[acp] methyl ester + NADP+ (R10120, EC 1.1.1.100). Catalysed by 3-oxoacyl-[acyl-carrier protein] reductase: fabG.
8. 3-Hydroxypimeloyl-[acp] methyl ester <=> Enoylpimeloyl-[acp] methyl ester. 3-Hydroxypimeloyl-[acp] methyl ester <=> Enoylpimeloyl-[acp] methyl ester + H2O (R10121, EC 4.2.1.59). Catalysed by 3-hydroxyacyl-[acyl-carrier-protein] dehydratase: fabZ.
9. Enoylpimeloyl-[acp] methyl ester <=> Pimeloyl-[acyl-carrier protein] methyl ester. Enoylpimeloyl-[acp] methyl ester + NADPH + H+ <=> Pimeloyl-[acyl-carrier protein] methyl ester + NADP+ (R10122, EC 1.3.1.10). Catalysed by enoyl-[acyl-carrier protein] reductase I: L3077_05410.
10. Pimeloyl-[acyl-carrier protein] methyl ester <=> Pimeloyl-[acyl-carrier protein]. Pimeloyl-[acyl-carrier protein] methyl ester + H2O <=> Pimeloyl-[acyl-carrier protein] + Methanol (R09725, EC 3.1.1.85). Catalysed by pimeloyl-[acyl-carrier protein] methyl ester esterase: L3077_07375.

## Deoxyribonucleotide biosynthesis, ADP/GDP/CDP/UDP => dATP/dGTP/dCTP/dUTP (module M00053, complete in this genome)
1. ADP <=> dADP. dADP + Thioredoxin disulfide + H2O <=> Thioredoxin + ADP (R02017, EC 1.17.4.1). Catalysed by ribonucleoside-diphosphate reductase alpha chain: nrdA (L3077_07635); ribonucleoside-diphosphate reductase beta chain: nrdB (L3077_07640).
2. dADP <=> dATP. ATP + dADP <=> ADP + dATP (R01137, EC 2.7.4.6). Catalysed by nucleoside-diphosphate kinase: ndk (L3077_00970).
3. New starting compound: GDP <=> dGDP. dGDP + Thioredoxin disulfide + H2O <=> GDP + Thioredoxin (R02019, EC 1.17.4.1). Catalysed by ribonucleoside-diphosphate reductase alpha chain: nrdA; ribonucleoside-diphosphate reductase beta chain: nrdB.
4. dGDP <=> dGTP. ATP + dGDP <=> ADP + dGTP (R01857, EC 2.7.4.6). Catalysed by nucleoside-diphosphate kinase: ndk.
5. New starting compound: CDP <=> dCDP. dCDP + Thioredoxin disulfide + H2O <=> Thioredoxin + CDP (R02024, EC 1.17.4.1). Catalysed by ribonucleoside-diphosphate reductase alpha chain: nrdA; ribonucleoside-diphosphate reductase beta chain: nrdB.
6. dCDP <=> dCTP. ATP + dCDP <=> ADP + dCTP (R02326, EC 2.7.4.6). Catalysed by nucleoside-diphosphate kinase: ndk.
7. New starting compound: UDP <=> dUDP. dUDP + Thioredoxin disulfide + H2O <=> Thioredoxin + UDP (R02018, EC 1.17.4.1). Catalysed by ribonucleoside-diphosphate reductase alpha chain: nrdA; ribonucleoside-diphosphate reductase beta chain: nrdB.
8. dUDP <=> dUTP. ATP + dUDP <=> ADP + dUTP (R02331, EC 2.7.4.6). Catalysed by nucleoside-diphosphate kinase: ndk.

## Gluconeogenesis, oxaloacetate => fructose-6P (module M00003, complete in this genome)
1. Oxaloacetate <=> Phosphoenolpyruvate. ATP + Oxaloacetate <=> ADP + Phosphoenolpyruvate + CO2 (R00341, EC 4.1.1.49). Catalysed by phosphoenolpyruvate carboxykinase (ATP): pckA (L3077_03515).
2. Phosphoenolpyruvate <=> 2-Phospho-D-glycerate. 2-Phospho-D-glycerate <=> Phosphoenolpyruvate + H2O (R00658, EC 4.2.1.11). Catalysed by enolase 1/2/3: eno (L3077_08685).
3. 2-Phospho-D-glycerate <=> 3-Phospho-D-glycerate (R01518, EC 5.4.2.11). Catalysed by 2,3-bisphosphoglycerate-dependent phosphoglycerate mutase: L3077_02230.
4. 3-Phospho-D-glycerate <=> 3-Phospho-D-glyceroyl phosphate. ATP + 3-Phospho-D-glycerate <=> ADP + 3-Phospho-D-glyceroyl phosphate (R01512, EC 2.7.2.3). Catalysed by phosphoglycerate kinase: pgk (L3077_02645).
5. 3-Phospho-D-glyceroyl phosphate <=> D-Glyceraldehyde 3-phosphate. D-Glyceraldehyde 3-phosphate + Orthophosphate + NAD+ <=> 3-Phospho-D-glyceroyl phosphate + NADH + H+ (R01061, EC 1.2.1.12). Catalysed by glyceraldehyde 3-phosphate dehydrogenase (phosphorylating): gap (L3077_05335).
6. D-Glyceraldehyde 3-phosphate <=> Glycerone phosphate (R01015, EC 5.3.1.1). Catalysed by triosephosphate isomerase (TIM): tpiA (L3077_01870).
7. Glycerone phosphate + D-Glyceraldehyde 3-phosphate <=> D-Fructose 1,6-bisphosphate. D-Fructose 1,6-bisphosphate <=> Glycerone phosphate + D-Glyceraldehyde 3-phosphate (R01068, EC 4.1.2.13). Catalysed by fructose-bisphosphate aldolase, class II: fbaA (L3077_02650).
8. D-Fructose 1,6-bisphosphate <=> D-Fructose 6-phosphate. D-Fructose 1,6-bisphosphate + H2O <=> D-Fructose 6-phosphate + Orthophosphate (R00762, EC 3.1.3.11). Catalysed by fructose-1,6-bisphosphatase II: glpX (L3077_01780); fructose-1,6-bisphosphatase I: fbp (L3077_07565).

## PreQ1 biosynthesis, GTP => 7-Aminomethyl-7-deazaguanine (module M00988, complete in this genome)
1. GTP <=> Formamidopyrimidine nucleoside triphosphate. Reaction R00428 (folE), as in step 1 of module M00126.
2. Formamidopyrimidine nucleoside triphosphate <=> 2,5-Diaminopyrimidine nucleoside triphosphate. Reaction R05046 (folE), as in step 2 of module M00126.
3. 2,5-Diaminopyrimidine nucleoside triphosphate <=> 2,5-Diamino-6-(5'-triphosphoryl-3',4'-trihydroxy-2'-oxopentyl)-amino-4-oxopyrimidine. Reaction R05048 (folE), as in step 3 of module M00126.
4. 2,5-Diamino-6-(5'-triphosphoryl-3',4'-trihydroxy-2'-oxopentyl)-amino-4-oxopyrimidine <=> 7,8-Dihydroneopterin 3'-triphosphate. Reaction R04639 (folE), as in step 4 of module M00126.
5. 7,8-Dihydroneopterin 3'-triphosphate <=> 6-Carboxy-5,6,7,8-tetrahydropterin. 7,8-Dihydroneopterin 3'-triphosphate + H2O <=> 6-Carboxy-5,6,7,8-tetrahydropterin + Acetaldehyde + Triphosphate (R09959, EC 4.1.2.50). Catalysed by 6-pyruvoyltetrahydropterin/6-carboxytetrahydropterin synthase: queD (L3077_04075).
6. 6-Carboxy-5,6,7,8-tetrahydropterin <=> 7-Carboxy-7-carbaguanine. 6-Carboxy-5,6,7,8-tetrahydropterin <=> 7-Carboxy-7-carbaguanine + Ammonia (R10002, EC 4.3.99.3). Catalysed by 7-carboxy-7-deazaguanine synthase: L3077_04080.
7. 7-Carboxy-7-carbaguanine <=> 7-Cyano-7-carbaguanine. 2 ATP + Ammonia + 7-Carboxy-7-carbaguanine <=> 2 AMP + 2 Diphosphate + 7-Cyano-7-carbaguanine (R09978, EC 6.3.4.20). Catalysed by 7-cyano-7-deazaguanine synthase: queC (L3077_04070).
8. 7-Cyano-7-carbaguanine <=> 7-Aminomethyl-7-carbaguanine. 7-Aminomethyl-7-carbaguanine + 2 NADP+ <=> 7-Cyano-7-carbaguanine + 2 NADPH + 2 H+ (R07605, EC 1.7.1.13). Catalysed by 7-cyano-7-deazaguanine reductase: queF (L3077_06965).

## Shikimate pathway, phosphoenolpyruvate + erythrose-4P => chorismate (module M00022, complete in this genome)
1. Phosphoenolpyruvate + D-Erythrose 4-phosphate <=> 2-Dehydro-3-deoxy-D-arabino-heptonate 7-phosphate. Phosphoenolpyruvate + D-Erythrose 4-phosphate + H2O <=> 2-Dehydro-3-deoxy-D-arabino-heptonate 7-phosphate + Orthophosphate (R01826, EC 2.5.1.54). Catalysed by 3-deoxy-7-phosphoheptulonate synthase: aroG (L3077_05710).
2. 2-Dehydro-3-deoxy-D-arabino-heptonate 7-phosphate <=> 3-Dehydroquinate. 2-Dehydro-3-deoxy-D-arabino-heptonate 7-phosphate <=> 3-Dehydroquinate + Orthophosphate (R03083, EC 4.2.3.4). Catalysed by 3-dehydroquinate synthase: aroB (L3077_03560).
3. 3-Dehydroquinate <=> 3-Dehydroshikimate. 3-Dehydroquinate <=> 3-Dehydroshikimate + H2O (R03084, EC 4.2.1.10). Catalysed by 3-dehydroquinate dehydratase II: aroQ (L3077_00405).
4. 3-Dehydroshikimate <=> Shikimate. Shikimate + NADP+ <=> 3-Dehydroshikimate + NADPH + H+ (R02413, EC 1.1.1.25). Catalysed by shikimate dehydrogenase: aroE (L3077_01665), L3077_02400.
5. Shikimate <=> Shikimate 3-phosphate. ATP + Shikimate <=> ADP + Shikimate 3-phosphate (R02412, EC 2.7.1.71). Catalysed by shikimate kinase: aroK (L3077_03555).
6. Shikimate 3-phosphate <=> 5-O-(1-Carboxyvinyl)-3-phosphoshikimate. Phosphoenolpyruvate + Shikimate 3-phosphate <=> Orthophosphate + 5-O-(1-Carboxyvinyl)-3-phosphoshikimate (R03460, EC 2.5.1.19). Catalysed by 3-phosphoshikimate 1-carboxyvinyltransferase: aroA (L3077_07215).
7. 5-O-(1-Carboxyvinyl)-3-phosphoshikimate <=> Chorismate. 5-O-(1-Carboxyvinyl)-3-phosphoshikimate <=> Chorismate + Orthophosphate (R01714, EC 4.2.3.5). Catalysed by chorismate synthase: aroC (L3077_08370).

## UDP-MurNAc biosynthesis, Fru-6P => UDP-MurNAc (module M00995, complete in this genome)
1. D-Fructose 6-phosphate <=> D-Glucosamine 6-phosphate. L-Glutamine + D-Fructose 6-phosphate <=> L-Glutamate + D-Glucosamine 6-phosphate (R00768, EC 2.6.1.16). Catalysed by glutamine---fructose-6-phosphate transaminase (isomerizing): glmS (L3077_00450).
2. D-Glucosamine 6-phosphate <=> alpha-D-Glucosamine 1-phosphate. alpha-D-Glucosamine 1-phosphate <=> D-Glucosamine 6-phosphate (R02060, EC 5.4.2.10). Catalysed by phosphoglucosamine mutase: glmM (L3077_07065).
3. alpha-D-Glucosamine 1-phosphate <=> N-Acetyl-alpha-D-glucosamine 1-phosphate. Acetyl-CoA + alpha-D-Glucosamine 1-phosphate <=> CoA + N-Acetyl-alpha-D-glucosamine 1-phosphate (R05332, EC 2.3.1.157). Catalysed by bifunctional UDP-N-acetylglucosamine pyrophosphorylase / glucosamine-1-phosphate N-acetyltransferase: glmU (L3077_01430).
4. N-Acetyl-alpha-D-glucosamine 1-phosphate <=> UDP-N-acetyl-alpha-D-glucosamine. UTP + N-Acetyl-alpha-D-glucosamine 1-phosphate <=> Diphosphate + UDP-N-acetyl-alpha-D-glucosamine (R00416, EC 2.7.7.23). Catalysed by bifunctional UDP-N-acetylglucosamine pyrophosphorylase / glucosamine-1-phosphate N-acetyltransferase: glmU.
5. UDP-N-acetyl-alpha-D-glucosamine <=> UDP-N-acetyl-3-(1-carboxyvinyl)-D-glucosamine. Phosphoenolpyruvate + UDP-N-acetyl-alpha-D-glucosamine <=> UDP-N-acetyl-3-(1-carboxyvinyl)-D-glucosamine + Orthophosphate (R00660, EC 2.5.1.7). Catalysed by UDP-N-acetylglucosamine 1-carboxyvinyltransferase: murA (L3077_04665).
6. UDP-N-acetyl-3-(1-carboxyvinyl)-D-glucosamine <=> UDP-N-acetylmuramate. UDP-N-acetylmuramate + NAD+ <=> UDP-N-acetyl-3-(1-carboxyvinyl)-D-glucosamine + NADH + H+ (R03191, EC 1.3.1.98). Catalysed by UDP-N-acetylmuramate dehydrogenase: murB (L3077_00695). Alternatively: UDP-N-acetylmuramate + NADP+ <=> UDP-N-acetyl-3-(1-carboxyvinyl)-D-glucosamine + NADPH + H+ (R03192, EC 1.3.1.98). Catalysed by UDP-N-acetylmuramate dehydrogenase: murB.

## Tryptophan biosynthesis, chorismate => tryptophan (module M00023, complete in this genome)
1. Chorismate <=> Anthranilate. Chorismate + Ammonia <=> Anthranilate + Pyruvate + H2O (R00985, EC 4.1.3.27). Catalysed by anthranilate synthase component I: trpE (L3077_06805); anthranilate synthase component II: L3077_06810. Alternatively: Chorismate + L-Glutamine <=> Anthranilate + Pyruvate + L-Glutamate (R00986, EC 4.1.3.27). Catalysed by anthranilate synthase component I: trpE; anthranilate synthase component II: L3077_06810.
2. Anthranilate <=> N-(5-Phospho-D-ribosyl)anthranilate. N-(5-Phospho-D-ribosyl)anthranilate + Diphosphate <=> Anthranilate + 5-Phospho-alpha-D-ribose 1-diphosphate (R01073, EC 2.4.2.18). Catalysed by anthranilate phosphoribosyltransferase: trpD (L3077_06820).
3. N-(5-Phospho-D-ribosyl)anthranilate <=> 1-(2-Carboxyphenylamino)-1-deoxy-D-ribulose 5-phosphate (R03509, EC 5.3.1.24). Catalysed by indole-3-glycerol phosphate synthase / phosphoribosylanthranilate isomerase: trpCF (L3077_06825).
4. 1-(2-Carboxyphenylamino)-1-deoxy-D-ribulose 5-phosphate <=> Indoleglycerol phosphate. 1-(2-Carboxyphenylamino)-1-deoxy-D-ribulose 5-phosphate <=> Indoleglycerol phosphate + CO2 + H2O (R03508, EC 4.1.1.48). Catalysed by indole-3-glycerol phosphate synthase / phosphoribosylanthranilate isomerase: trpCF.
5. Indoleglycerol phosphate <=> L-Tryptophan. L-Serine + Indoleglycerol phosphate <=> L-Tryptophan + D-Glyceraldehyde 3-phosphate + H2O (R02722, EC 4.2.1.20). Catalysed by tryptophan synthase alpha chain: trpA (L3077_06680); tryptophan synthase beta chain: trpB (L3077_06675).

## Pyrimidine deoxyribonucleotide biosynthesis, UDP => dTTP (module M00938, complete in this genome)
1. UDP <=> dUDP. Reaction R02018 (nrdA, nrdB), as in step 7 of module M00053.
2. dUDP <=> dUTP. Reaction R02331 (ndk), as in step 8 of module M00053.
3. dUTP <=> dUMP. dUTP + H2O <=> dUMP + Diphosphate (R02100, EC 3.6.1.23). Catalysed by dUTP diphosphatase: dut (L3077_09070).
4. dUMP <=> dTMP. dUMP + 5,10-Methylenetetrahydrofolate <=> Dihydrofolate + dTMP (R02101, EC 2.1.1.45). Catalysed by thymidylate synthase: L3077_03760.
5. dTMP <=> dTDP. ATP + dTMP <=> ADP + dTDP (R02094, EC 2.7.4.9). Catalysed by dTMP kinase: tmk (L3077_00590).
6. dTDP <=> dTTP. ATP + dTDP <=> ADP + dTTP (R02093, EC 2.7.4.6). Catalysed by nucleoside-diphosphate kinase: ndk.

## Guanine ribonucleotide biosynthesis, IMP => GDP,GTP (module M00050, complete in this genome)
1. IMP <=> Xanthosine 5'-phosphate. IMP + NAD+ + H2O <=> Xanthosine 5'-phosphate + NADH + H+ (R01130, EC 1.1.1.205). Catalysed by IMP dehydrogenase: guaB (L3077_00370).
2. Xanthosine 5'-phosphate <=> GMP. ATP + Xanthosine 5'-phosphate + Ammonia <=> AMP + Diphosphate + GMP (R01230, EC 6.3.5.2). Catalysed by GMP synthase (glutamine-hydrolysing): guaA (L3077_00380). Alternatively: ATP + Xanthosine 5'-phosphate + L-Glutamine + H2O <=> AMP + Diphosphate + GMP + L-Glutamate (R01231, EC 6.3.5.2). Catalysed by GMP synthase (glutamine-hydrolysing): guaA.
3. GMP <=> GDP. ATP + GMP <=> ADP + GDP (R00332, EC 2.7.4.8). Catalysed by guanylate kinase: gmk (L3077_05340).
4. GDP <=> GTP. ATP + GDP <=> ADP + GTP (R00330, EC 2.7.4.6). Catalysed by nucleoside-diphosphate kinase: ndk.

## Pyrimidine ribonucleotide biosynthesis, UMP => UDP/UTP,CDP/CTP (module M00052, complete in this genome)
1. UMP <=> UDP. ATP + UMP <=> ADP + UDP (R00158, EC 2.7.4.22). Catalysed by uridylate kinase: pyrH (L3077_03910).
2. UDP <=> UTP. ATP + UDP <=> ADP + UTP (R00156, EC 2.7.4.6). Catalysed by nucleoside-diphosphate kinase: ndk.
3. UTP <=> CTP. ATP + UTP + Ammonia <=> ADP + Orthophosphate + CTP (R00571, EC 6.3.4.2). Catalysed by CTP synthase: pyrG (L3077_08680). Alternatively: ATP + UTP + L-Glutamine + H2O <=> ADP + Orthophosphate + CTP + L-Glutamate (R00573, EC 6.3.4.2). Catalysed by CTP synthase: pyrG.
4. CTP <=> CDP. ATP + CDP <=> ADP + CTP (R00570, EC 2.7.4.6). Catalysed by nucleoside-diphosphate kinase: ndk.

## ADP-LDmanHep biosynthesis, sedoheptulose-7P => ADP-LDmanHep (module M00064, complete in this genome)
1. Sedoheptulose 7-phosphate <=> D-glycero-beta-D-manno-Heptose 7-phosphate (R05645, EC 5.3.1.28). Catalysed by D-sedoheptulose 7-phosphate isomerase: lpcA (L3077_04120).
2. D-glycero-beta-D-manno-Heptose 7-phosphate <=> D-glycero-beta-D-manno-Heptose 1,7-bisphosphate. ATP + D-glycero-beta-D-manno-Heptose 7-phosphate <=> ADP + D-glycero-beta-D-manno-Heptose 1,7-bisphosphate (R05646, EC 2.7.1.167). Catalysed by D-beta-D-heptose 7-phosphate kinase / D-beta-D-heptose 1-phosphate adenosyltransferase: hldE (L3077_07315).
3. D-glycero-beta-D-manno-Heptose 1,7-bisphosphate <=> D-glycero-beta-D-manno-Heptose 1-phosphate. D-glycero-beta-D-manno-Heptose 1,7-bisphosphate + H2O <=> D-glycero-beta-D-manno-Heptose 1-phosphate + Orthophosphate (R05647, EC 3.1.3.82). Catalysed by D-glycero-D-manno-heptose 1,7-bisphosphate phosphatase: gmhB (L3077_02480).
4. D-glycero-beta-D-manno-Heptose 1-phosphate <=> ADP-D-glycero-beta-D-manno-heptose. ATP + D-glycero-beta-D-manno-Heptose 1-phosphate <=> Diphosphate + ADP-D-glycero-beta-D-manno-heptose (R05644, EC 2.7.7.70). Catalysed by D-beta-D-heptose 7-phosphate kinase / D-beta-D-heptose 1-phosphate adenosyltransferase: hldE.
5. ADP-D-glycero-beta-D-manno-heptose <=> ADP-L-glycero-beta-D-manno-heptose (R05176, EC 5.1.3.20). Catalysed by ADP-L-glycero-D-manno-heptose 6-epimerase: rfaD (L3077_01255).

## Citrate cycle, second carbon oxidation, 2-oxoglutarate => oxaloacetate (module M00011, complete in this genome)
1. 2-Oxoglutarate + Enzyme N6-(lipoyl)lysine => [Dihydrolipoyllysine-residue succinyltransferase] S-succinyldihydrolipoyllysine. 2-Oxoglutarate + Thiamin diphosphate <=> 3-Carboxy-1-hydroxypropyl-ThPP + CO2 (R00621, EC 1.2.4.2). Catalysed by 2-oxoglutarate dehydrogenase E1 component: sucA (L3077_07700). Then: 3-Carboxy-1-hydroxypropyl-ThPP + Enzyme N6-(lipoyl)lysine <=> [Dihydrolipoyllysine-residue succinyltransferase] S-succinyldihydrolipoyllysine + Thiamin diphosphate (R03316, EC 1.2.4.2). Catalysed by 2-oxoglutarate dehydrogenase E1 component: sucA. Alternatively: 2-Oxoglutarate + Enzyme N6-(lipoyl)lysine <=> [Dihydrolipoyllysine-residue succinyltransferase] S-succinyldihydrolipoyllysine + CO2 (R01700, EC 1.2.4.2). Catalysed by 2-oxoglutarate dehydrogenase E1 component: sucA.
2. [Dihydrolipoyllysine-residue succinyltransferase] S-succinyldihydrolipoyllysine => Succinyl-CoA + Enzyme N6-(dihydrolipoyl)lysine. Succinyl-CoA + Enzyme N6-(dihydrolipoyl)lysine <=> CoA + [Dihydrolipoyllysine-residue succinyltransferase] S-succinyldihydrolipoyllysine (R02570, EC 2.3.1.61). Catalysed by 2-oxoglutarate dehydrogenase E2 component (dihydrolipoamide succinyltransferase): odhB (L3077_07695).
3. Enzyme N6-(dihydrolipoyl)lysine <=> Enzyme N6-(lipoyl)lysine. Enzyme N6-(dihydrolipoyl)lysine + NAD+ <=> Enzyme N6-(lipoyl)lysine + NADH + H+ (R07618, EC 1.8.1.4). Catalysed by dihydrolipoyl dehydrogenase: lpdA (L3077_07855).
4. Succinyl-CoA <=> Succinate. ATP + Succinate + CoA <=> ADP + Orthophosphate + Succinyl-CoA (R00405, EC 6.2.1.5). Catalysed by succinyl-CoA synthetase alpha subunit: sucD (L3077_05120); succinyl-CoA synthetase beta subunit: sucC (L3077_05115).
5. Succinate <=> Fumarate. Quinone + Succinate <=> Hydroquinone + Fumarate (R02164, EC 1.3.5.1). Catalysed by succinate dehydrogenase flavoprotein subunit: frdA (L3077_04585); succinate dehydrogenase iron-sulfur subunit: L3077_04580; succinate dehydrogenase subunit C: frdC (L3077_04575); succinate dehydrogenase subunit D: frdD (L3077_04570).
6. Fumarate <=> (S)-Malate. (S)-Malate <=> Fumarate + H2O (R01082, EC 4.2.1.2). Catalysed by fumarate hydratase, class II: fumC (L3077_07025).
7. (S)-Malate <=> Oxaloacetate. (S)-Malate + NAD+ <=> Oxaloacetate + NADH + H+ (R00342, EC 1.1.1.37). Catalysed by malate dehydrogenase: mdh (L3077_08050).

## Coenzyme A biosynthesis, pantothenate => CoA (module M00120, complete in this genome)
1. Pantothenate <=> D-4'-Phosphopantothenate. ATP + Pantothenate <=> ADP + D-4'-Phosphopantothenate (R03018, EC 2.7.1.33). Catalysed by type I pantothenate kinase: coaA (L3077_01855).
2. D-4'-Phosphopantothenate <=> (R)-4'-Phosphopantothenoyl-L-cysteine. CTP + D-4'-Phosphopantothenate + L-Cysteine <=> CMP + Diphosphate + (R)-4'-Phosphopantothenoyl-L-cysteine (R04231, EC 6.3.2.5). Catalysed by phosphopantothenoylcysteine decarboxylase / phosphopantothenate---cysteine ligase: coaBC (L3077_09065).
3. (R)-4'-Phosphopantothenoyl-L-cysteine <=> Pantetheine 4'-phosphate. (R)-4'-Phosphopantothenoyl-L-cysteine <=> Pantetheine 4'-phosphate + CO2 (R03269, EC 4.1.1.36). Catalysed by phosphopantothenoylcysteine decarboxylase / phosphopantothenate---cysteine ligase: coaBC.
4. Pantetheine 4'-phosphate <=> Dephospho-CoA. ATP + Pantetheine 4'-phosphate <=> Diphosphate + Dephospho-CoA (R03035, EC 2.7.7.3). Catalysed by pantetheine-phosphate adenylyltransferase: coaD (L3077_01645).
5. Dephospho-CoA <=> CoA. ATP + Dephospho-CoA <=> ADP + CoA (R00130, EC 2.7.1.24). Catalysed by dephospho-CoA kinase: coaE (L3077_01045).

## Biotin biosynthesis, pimeloyl-ACP/CoA => biotin (module M00123, complete in this genome)
1. Pimeloyl-[acyl-carrier protein] <=> 8-Amino-7-oxononanoate. Pimeloyl-[acyl-carrier protein] + L-Alanine <=> 8-Amino-7-oxononanoate + Acyl-carrier protein + CO2 (R10124, EC 2.3.1.47). Catalysed by 8-amino-7-oxononanoate synthase: bioF (L3077_07380).
2. New starting compound: Pimeloyl-CoA <=> 8-Amino-7-oxononanoate. Pimeloyl-CoA + L-Alanine <=> 8-Amino-7-oxononanoate + CoA + CO2 (R03210, EC 2.3.1.47). Catalysed by 8-amino-7-oxononanoate synthase: bioF.
3. 8-Amino-7-oxononanoate <=> 7,8-Diaminononanoate. S-Adenosyl-L-methionine + 8-Amino-7-oxononanoate <=> S-Adenosyl-4-methylthio-2-oxobutanoate + 7,8-Diaminononanoate (R03231, EC 2.6.1.62). Catalysed by adenosylmethionine---8-amino-7-oxononanoate aminotransferase: bioA (L3077_07385).
4. 7,8-Diaminononanoate <=> Dethiobiotin. ATP + 7,8-Diaminononanoate + CO2 <=> ADP + Orthophosphate + Dethiobiotin (R03182, EC 6.3.3.3). Catalysed by dethiobiotin synthetase: bioD (L3077_06335), bioD (L3077_07365).
5. Dethiobiotin <=> Biotin. Dethiobiotin + Sulfur donor + 2 S-Adenosyl-L-methionine + 2 e- + 2 H+ <=> Biotin + 2 L-Methionine + 2 5'-Deoxyadenosine (R01078, EC 2.8.1.6). Catalysed by biotin synthase: bioB (L3077_03065).

## Molybdenum cofactor biosynthesis, GTP => molybdenum cofactor (module M00880, complete in this genome)
1. GTP <=> (8S)-3',8-Cyclo-7,8-dihydroguanosine 5'-triphosphate. GTP + S-Adenosyl-L-methionine + Reduced acceptor <=> (8S)-3',8-Cyclo-7,8-dihydroguanosine 5'-triphosphate + 5'-Deoxyadenosine + L-Methionine + Acceptor (R09394, EC 4.1.99.22). Catalysed by GTP 3',8-cyclase: moaA (L3077_06700).
2. (8S)-3',8-Cyclo-7,8-dihydroguanosine 5'-triphosphate <=> Precursor Z. (8S)-3',8-Cyclo-7,8-dihydroguanosine 5'-triphosphate + H2O <=> Precursor Z + Diphosphate (R11372, EC 4.6.1.17). Catalysed by cyclic pyranopterin monophosphate synthase: moaC (L3077_06695).
3. Precursor Z <=> Molybdopterin. Precursor Z + 2 Thiocarboxy-[sulfur-carrier protein] <=> Molybdopterin + 2 Sulfur-carrier protein (R09395, EC 2.8.1.12). Catalysed by molybdopterin synthase catalytic subunit: moaE (L3077_06685).
4. Molybdopterin <=> Adenylated molybdopterin. ATP + Molybdopterin <=> Diphosphate + Adenylated molybdopterin (R09726, EC 2.7.7.75). Catalysed by molybdopterin adenylyltransferase: mog (L3077_03660).
5. Adenylated molybdopterin <=> Molybdoenzyme molybdenum cofactor. Adenylated molybdopterin + Molybdate <=> Molybdoenzyme molybdenum cofactor + AMP + H2O (R09735, EC 2.10.1.1). Catalysed by molybdopterin molybdotransferase: moeA (L3077_07040).

## Adenine ribonucleotide biosynthesis, IMP => ADP,ATP (module M00049, complete in this genome)
1. IMP <=> N6-(1,2-Dicarboxyethyl)-AMP. GTP + IMP + L-Aspartate <=> GDP + Orthophosphate + N6-(1,2-Dicarboxyethyl)-AMP (R01135, EC 6.3.4.4). Catalysed by adenylosuccinate synthase: purA (L3077_07595).
2. N6-(1,2-Dicarboxyethyl)-AMP <=> AMP. N6-(1,2-Dicarboxyethyl)-AMP <=> Fumarate + AMP (R01083, EC 4.3.2.2). Catalysed by adenylosuccinate lyase: purB.
3. AMP <=> ADP. ATP + AMP <=> 2 ADP (R00127, EC 2.7.4.3). Catalysed by adenylate kinase: adk (L3077_01070).
4. ADP <=> ATP. ATP + NDP <=> ADP + Nucleoside triphosphate (R00331, EC 2.7.4.6). Catalysed by nucleoside-diphosphate kinase: ndk.

## CMP-KDO biosynthesis, ribulose-5P => CMP-KDO (module M00063, complete in this genome)
1. D-Ribulose 5-phosphate <=> D-Arabinose 5-phosphate. D-Arabinose 5-phosphate <=> D-Ribulose 5-phosphate (R01530, EC 5.3.1.13). Catalysed by arabinose-5-phosphate isomerase: L3077_06255.
2. D-Arabinose 5-phosphate <=> 3-Deoxy-D-manno-octulosonate 8-phosphate. 3-Deoxy-D-manno-octulosonate 8-phosphate + Orthophosphate <=> Phosphoenolpyruvate + D-Arabinose 5-phosphate + H2O (R03254, EC 2.5.1.55). Catalysed by 2-dehydro-3-deoxyphosphooctonate aldolase (KDO 8-P synthase): kdsA (L3077_07420).
3. 3-Deoxy-D-manno-octulosonate 8-phosphate <=> 3-Deoxy-D-manno-octulosonate. 3-Deoxy-D-manno-octulosonate 8-phosphate + H2O <=> 3-Deoxy-D-manno-octulosonate + Orthophosphate (R03350, EC 3.1.3.45). Catalysed by 3-deoxy-D-manno-octulosonate 8-phosphate phosphatase (KDO 8-P phosphatase): L3077_06250.
4. 3-Deoxy-D-manno-octulosonate <=> CMP-3-deoxy-D-manno-octulosonate. CTP + 3-Deoxy-D-manno-octulosonate <=> Diphosphate + CMP-3-deoxy-D-manno-octulosonate (R03351, EC 2.7.7.38). Catalysed by 3-deoxy-manno-octulosonate cytidylyltransferase (CMP-KDO synthetase): kdsB (L3077_08485).

## Galactose degradation, Leloir pathway, galactose => alpha-D-glucose-1P (module M00632, complete in this genome)
1. D-Galactose <=> alpha-D-Galactose (R10619, EC 5.1.3.3). Catalysed by aldose 1-epimerase: galM (L3077_04670).
2. alpha-D-Galactose <=> alpha-D-Galactose 1-phosphate. ATP + alpha-D-Galactose <=> ADP + alpha-D-Galactose 1-phosphate (R01092, EC 2.7.1.6). Catalysed by galactokinase: galK (L3077_04675).
3. alpha-D-Galactose 1-phosphate + UDP-glucose <=> UDP-alpha-D-galactose + D-Glucose 1-phosphate. UDP-glucose + alpha-D-Galactose 1-phosphate <=> D-Glucose 1-phosphate + UDP-alpha-D-galactose (R00955, EC 2.7.7.12). Catalysed by UDPglucose--hexose-1-phosphate uridylyltransferase: galT (L3077_04680).
4. UDP-alpha-D-galactose <=> UDP-glucose. UDP-glucose <=> UDP-alpha-D-galactose (R00291, EC 5.1.3.2). Catalysed by UDP-glucose 4-epimerase: galE (L3077_01060).

## Leucine biosynthesis, 2-oxoisovalerate => 2-oxoisocaproate (module M00432, complete in this genome)
1. 3-Methyl-2-oxobutanoic acid + Acetyl-CoA <=> alpha-Isopropylmalate. alpha-Isopropylmalate + CoA <=> Acetyl-CoA + 3-Methyl-2-oxobutanoic acid + H2O (R01213, EC 2.3.3.13). Catalysed by 2-isopropylmalate synthase: leuA (L3077_00035).
2. alpha-Isopropylmalate => (2R,3S)-3-Isopropylmalate. alpha-Isopropylmalate <=> 2-Isopropylmaleate + H2O (R03968, EC 4.2.1.33). Catalysed by 3-isopropylmalate/(R)-2-methylmalate dehydratase large subunit: leuC (L3077_00025); 3-isopropylmalate/(R)-2-methylmalate dehydratase small subunit: leuD (L3077_00020). Then: (2R,3S)-3-Isopropylmalate <=> 2-Isopropylmaleate + H2O (R04001, EC 4.2.1.33). Catalysed by 3-isopropylmalate/(R)-2-methylmalate dehydratase large subunit: leuC; 3-isopropylmalate/(R)-2-methylmalate dehydratase small subunit: leuD.
3. (2R,3S)-3-Isopropylmalate <=> 4-Methyl-2-oxopentanoate. (2R,3S)-3-Isopropylmalate + NAD+ <=> (2S)-2-Isopropyl-3-oxosuccinate + NADH + H+ (R04426, EC 1.1.1.85). Catalysed by 3-isopropylmalate dehydrogenase: leuB (L3077_00030). Then: 4-Methyl-2-oxopentanoate + CO2 <=> (2S)-2-Isopropyl-3-oxosuccinate (R01652). Non-enzymatic.

## Fatty acid biosynthesis, initiation (module M00082, complete in this genome)
1. Acetyl-CoA <=> Malonyl-CoA. ATP + Acetyl-CoA + HCO3- <=> ADP + Orthophosphate + Malonyl-CoA (R00742, EC 6.4.1.2). Catalysed by acetyl-CoA carboxylase, biotin carboxylase subunit: accC (L3077_00415); acetyl-CoA carboxylase carboxyl transferase subunit alpha: accA (L3077_03915); acetyl-CoA carboxylase carboxyl transferase subunit beta: accD (L3077_05530); acetyl-CoA carboxylase biotin carboxyl carrier protein: accB (L3077_00410).
2. Malonyl-CoA <=> Malonyl-[acyl-carrier protein]. Malonyl-CoA + Acyl-carrier protein <=> CoA + Malonyl-[acyl-carrier protein] (R01626, EC 2.3.1.39). Catalysed by [acyl-carrier-protein] S-malonyltransferase: fabD (L3077_08950).
3. From the substrate of step 1: Acetyl-CoA <=> Acetyl-[acyl-carrier protein]. Reaction R01624. No gene is listed for this step.
4. Acetyl-[acyl-carrier protein] + Malonyl-[acyl-carrier protein] <=> Acetoacetyl-[acp]. Reaction R04355 (fabB), as in step 1 of module M00083.
  Alternative to steps 3-4: Acetyl-CoA + Malonyl-[acyl-carrier protein] <=> Acetoacetyl-[acp]. Acetyl-CoA + Malonyl-[acyl-carrier protein] <=> Acetoacetyl-[acp] + CoA + CO2 (R10707, EC 2.3.1.180). Catalysed by 3-oxoacyl-[acyl-carrier-protein] synthase III: L3077_08955.

## Glycogen biosynthesis, glucose-1P => glycogen/starch (module M00854, complete in this genome)
1. D-Glucose 1-phosphate <=> UDP-glucose. UTP + D-Glucose 1-phosphate <=> Diphosphate + UDP-glucose (R00289, EC 2.7.7.9). Catalysed by UTP--glucose-1-phosphate uridylyltransferase: galU (L3077_01100).
2. UDP-glucose <=> Amylose. Reaction R00292. No gene is listed for this step.
3. From the substrate of step 1: D-Glucose 1-phosphate <=> ADP-glucose. ATP + D-Glucose 1-phosphate <=> Diphosphate + ADP-glucose (R00948, EC 2.7.7.27). Catalysed by glucose-1-phosphate adenylyltransferase: glgC (L3077_06140).
4. ADP-glucose <=> Amylose. ADP-glucose + Amylose <=> ADP + Amylose (R02421, EC 2.4.1.21). Catalysed by starch synthase: glgA (L3077_06145).
5. Amylose <=> Starch (R02110, EC 2.4.1.18). Catalysed by 1,4-alpha-glucan branching enzyme: glgB (L3077_06130).

## Lipoic acid biosynthesis, plants and bacteria, octanoyl-ACP => dihydrolipoyl-E2/H (module M00881, complete in this genome)
1. Octanoyl-[acp] <=> [Lipoyl-carrier protein E2]-N6-octanoyl-L-lysine. Octanoyl-[acp] + Lipoyl-carrier protein E2 <=> [Lipoyl-carrier protein E2]-N6-octanoyl-L-lysine + Acyl-carrier protein (R12427, EC 2.3.1.181). Catalysed by lipoyl(octanoyl) transferase: lipB (L3077_04960).
2. [Lipoyl-carrier protein E2]-N6-octanoyl-L-lysine <=> Enzyme N6-(dihydrolipoyl)lysine. [Lipoyl-carrier protein E2]-N6-octanoyl-L-lysine + [Fe-S] cluster scaffold protein carrying a [4Fe-4S]2+ cluster + 2 S-Adenosyl-L-methionine + 2 Reduced [2Fe-2S] ferredoxin + 8 H+ <=> Enzyme N6-(dihydrolipoyl)lysine + [Fe-S] cluster scaffold protein + 2 Hydrogen sulfide + 4 Fe2+ + 2 L-Methionine + 2 5'-Deoxyadenosine + 2 Oxidized [2Fe-2S] ferredoxin (R12423, EC 2.8.1.8). Catalysed by lipoyl synthase: lipA (L3077_04965).
3. From the substrate of step 1: Octanoyl-[acp] <=> [Glycine cleavage system H]-N6-octanoyl-L-lysine. Octanoyl-[acp] + Glycine cleavage system H <=> [Glycine cleavage system H]-N6-octanoyl-L-lysine + Acyl-carrier protein (R12428, EC 2.3.1.181). Catalysed by lipoyl(octanoyl) transferase: lipB.
4. [Glycine cleavage system H]-N6-octanoyl-L-lysine <=> Dihydrolipoylprotein. [Glycine cleavage system H]-N6-octanoyl-L-lysine + [Fe-S] cluster scaffold protein carrying a [4Fe-4S]2+ cluster + 2 S-Adenosyl-L-methionine + 2 Reduced [2Fe-2S] ferredoxin + 8 H+ <=> Dihydrolipoylprotein + [Fe-S] cluster scaffold protein + 2 Hydrogen sulfide + 4 Fe2+ + 2 L-Methionine + 2 5'-Deoxyadenosine + 2 Oxidized [2Fe-2S] ferredoxin (R12424, EC 2.8.1.8). Catalysed by lipoyl synthase: lipA.
